Path2Models BMID000000140681: Insect hormone biosynthesis
Organism: Bacillus cereus (strain 03BB102)
1 reaction.
The model assigns no subsystems; reactions are grouped by the KEGG pathway of their KEGG reaction, so a group may be only a fragment of its pathway. Arrows are two-way because the pipeline did not curate directions.

1. 2-trans,6-trans-farnesol:NADP+ 1-oxidoreductase (MNXR7098_i), EC 1.1.1.216
   H(+) + (2E,6E)-farnesal + NADPH ⇌ (2E,6E)-farnesol + NADP(+)  (intracellular)
   KEGG R03264